One subsystem of Path2Models BMID000000141386, a genome-scale metabolic model of Sulfolobus tokodaii (strain DSM 16993 / JCM 10545 / NBRC 100140 / 7): 8 reactions and 11 genes.
The model assigns no subsystems; reactions are grouped by the KEGG pathway of their KEGG reaction, so a group may be only a fragment of its pathway. Arrows are two-way because the pipeline did not curate directions.

1. Acetyl-CoA:acetyl-CoA C-acetyltransferase, EC 2.3.1.16, 2.3.1.9
   CoA + acetoacetyl-CoA(4-) ⇌ 2 acetyl-CoA(4-)  (intracellular)
   Genes: STK_RS00420 or STK_RS02940 or STK_RS10070 or STK_RS10075 or STK_RS13310

2. Succinyl-CoA:acetyl-CoA C-acyltransferase, EC 2.3.1.-, 2.3.1.16, 2.3.1.174
   CoA + 3-oxoadipyl-CoA(5-) ⇌ acetyl-CoA(4-) + succinyl-CoA(5-)  (intracellular)
   Genes: STK_RS00505 or STK_RS07570

3. 3-oxoadipate:NAD+ oxidoreductase, EC 1.3.1.32
   H(+) + NADH(2-) + maleylacetate ⇌ 3-oxoadipate + NAD(+)  (intracellular)
   Genes: STK_RS09165

4. 3-oxoadipate:NADP+ oxidoreductase, EC 1.3.1.32
   H(+) + maleylacetate + NADPH ⇌ NADP(+) + 3-oxoadipate  (intracellular)
   Genes: STK_RS09165

5. (S)-3-Hydroxybutanoyl-CoA:NADP+ oxidoreductase, EC 1.1.1.157, 1.1.1.35
   H(+) + acetoacetyl-CoA(4-) + NADPH ⇌ (S)-3-hydroxybutanoyl-CoA(4-) + NADP(+)  (intracellular)
   Genes: STK_RS11600 or STK_RS00375

6. (S)-3-Hydroxybutanoyl-CoA hydro-lyase, EC 4.2.1.-, 4.2.1.116, 4.2.1.17, 4.2.1.55
   H2O + crotonoyl-CoA(4-) ⇌ (S)-3-hydroxybutanoyl-CoA(4-)  (intracellular)
   Genes: STK_RS00375

7. Catechol:oxygen 2,3-oxidoreductase (decyclizing), EC 1.13.11.2
   H(+) + 2-Hydroxymuconate semialdehyde ⇌ H(+) + catechol + dioxygen  (intracellular)
   Genes: hpaD

8. 2,3-dihydroxybenzenesulfonate 2,3-dioxygenase, EC 1.13.11.2
   H2O + 2,3-dihydroxybenzenesulfonate + dioxygen ⇌ 2 H(+) + (3E)-2-oxohex-3-enedioate + HSO(3)(-)  (intracellular)
   Genes: hpaD

Genes: STK_RS00420, STK_RS02940, STK_RS10070, STK_RS10075, STK_RS13310, STK_RS09165, STK_RS11600, STK_RS00375, STK_RS00505, STK_RS07570, hpaD

Subsystem: Benzoate degradation